306537.10 (emmamglass/PATHGENN): Glycerolipid metabolism
Organism: Corynebacterium jeikeium K411
6 reactions and 12 genes.
The model file names no subsystems; reactions are grouped by the subsystem or pathway that their identifiers have in BiGG, VMH, KEGG or MetaCyc, so a group may be only a fragment of its pathway.
Identifiers like cted:CTEST_01425 are KEGG genes, often of other species, which seem to stand in for this genome's matching genes.

1. Acyl-Coa:1,2-Diacyl-Sn-Glycerol O-Acyltransferase, EC 2.3.1.20
   Triglyceride + CoA ⇌ 1,2-Diacyl-sn-glycerol + Acyl-CoA  (cytosol)
   Genes: cted:CTEST_01425 or cjk:jk0133 or gbr:Gbro_0210

2. Diacylglycerol Acylhydrolase, EC 3.1.1.3, 3.1.1.79
   H2O + 1,2-Diacyl-sn-glycerol ⇌ Glyceride + Carboxylic acid + H+  (cytosol)
   Genes: mab:MAB_4351 or cjk:jk0443 or cfn:CFAL_10345 or cjk:jk0344

3. ATP:1,2-diacylglycerol 3-phosphotransferase, EC 2.7.1.107
   ATP + 1,2-Diacyl-sn-glycerol ⇌ ADP + H+ + 1,2-diacyl-sn-glycerol 3-phosphate  (cytosol)
   Genes: bcn:Bcen_1660

4. Triacylglycerol acylhydrolase, EC 3.1.1.3
   H2O + Triglyceride ⇌ 1,2-Diacyl-sn-glycerol + Fatty acid + H+  (cytosol)
   Genes: mab:MAB_4351 or cjk:jk0443 or cfn:CFAL_10345 or cjk:jk0344

5. Sn-Glycerol-3-Phosphate Phosphohydrolase, EC 3.1.3.21
   Glycerol-3-phosphate + H2O → Glycerol + Phosphate  (cytosol)
   Genes: cjk:jk0862 or mhib:MHIB_13000 or npe:Natpe_1752

6. ATP:glycerol 3-phosphotransferase, EC 2.7.1.30
   ATP + Glycerol ⇌ ADP + H+ + Glycerol-3-phosphate  (cytosol)
   Genes: cjk:jk1671